One subsystem of B_adolescentis (behzadk/ParaGEM), a genome-scale metabolic model of an organism or community that the file does not name: 10 reactions and 10 genes.
The model file names no subsystems; reactions are grouped by the subsystem or pathway that their identifiers have in BiGG, VMH, KEGG or MetaCyc, so a group may be only a fragment of its pathway.

1. Aspartate kinase, EC 2.7.2.4
   L-Aspartate + ATP ⇌ 4-Phospho-L-aspartate + ADP  (cytosol)
   Genes: BAF38920_1

2. Homoserine dehydrogenase (NADPH), EC 1.1.1.3
   L-Homoserine + NADP+ ⇌ L-Aspartate 4-semialdehyde + H+ + NADPH  (cytosol)
   Genes: BAF40197_1

3. Dihydrodipicolinate synthase
   L-Aspartate 4-semialdehyde + Pyruvate → 2,3-Dihydrodipicolinate + H+ + 2 H2O  (cytosol)
   Genes: BAF40078_1

4. Dihydrodipicolinate reductase (NADPH), EC 1.3.1.26
   2,3-Dihydrodipicolinate + H+ + NADPH → NADP+ + 2,3,4,5-Tetrahydrodipicolinate  (cytosol)
   Genes: BAF40084_1

5. Tetrahydrodipicolinate succinylase, EC 2.3.1.117
   H2O + Succinyl-CoA + 2,3,4,5-Tetrahydrodipicolinate → CoA + N-Succinyl-2-L-amino-6-oxoheptanedioate  (cytosol)
   Genes: BAF39242_1

6. Homoserine kinase, EC 2.7.1.39
   ATP + L-Homoserine → ADP + H+ + O-Phospho-L-homoserine  (cytosol)
   Genes: BAF40196_1

7. Threonine synthase, EC 4.2.3.1
   H2O + O-Phospho-L-homoserine → Phosphate + L-Threonine  (cytosol)
   Genes: BAF39684_1

8. Succinyl-diaminopimelate desuccinylase, EC 3.5.1.18
   H2O + N-Succinyl-LL-2,6-diaminoheptanedioate → LL-2,6-Diaminoheptanedioate + Succinate  (cytosol)
   Genes: BAF39019_1

9. Diaminopimelate epimerase, EC 5.1.1.7
   LL-2,6-Diaminoheptanedioate ⇌ Meso-2,6-Diaminoheptanedioate  (cytosol)
   Genes: BAF39948_1

10. Diaminopimelate decarboxylase, EC 4.1.1.20
   Meso-2,6-Diaminoheptanedioate + H+ → CO2 + L-Lysine  (cytosol)
   Genes: BAF40198_1

Genes: BAF38920_1, BAF40198_1, BAF39948_1, BAF40084_1, BAF40078_1, BAF40197_1, BAF40196_1, BAF39019_1, BAF39242_1, BAF39684_1

Subsystem: Threonine and Lysine Metabolism